The Consensus Genome-Scale Metabolic Model of Yeast (hongzhonglu/digital_cell_course): Complex alcohol metabolism
Organism: Saccharomyces cerevisiae S288C
8 reactions and 9 genes.

reaction | equation | compartment | EC | gene rule | PMID
3-methyl-2-oxobutanoate decarboxylase | 3-methyl-2-oxobutanoate + H+ → CO2 + isobutyraldehyde | cytoplasm | 4.1.1.-, 4.1.1.1, 4.1.1.43, 4.1.1.74 | PDC6 or PDC1 or PDC5 | 12902239
aldehyde dehydrogenase (isobutyl alcohol, NAD) | H+ + isobutyraldehyde + NADH → isobutanol + NAD | cytoplasm | 1.1.1.-, 1.1.1.1, 1.1.1.284 | ADH5 or SFA1 or ADH1 | 12702265
3-methyl-2-oxopentanoate decarboxylase | (S)-3-methyl-2-oxopentanoate + H+ → 2-methylbutanal + CO2 | cytoplasm | 4.1.1.-, 4.1.1.1, 4.1.1.43, 4.1.1.74 | THI3 or PDC6 or PDC1 or PDC5 | 12902239
aldehyde dehydrogenase (2-methylbutanol, NAD) | 2-methylbutanal + H+ + NADH → 2-methylbutanol + NAD | cytoplasm | 1.1.1.-, 1.1.1.1, 1.1.1.284 | ADH5 or SFA1 or ADH1 | 12702265
aldehyde dehydrogenase (2-methylbutanol, NAD) | 2-methylbutanal + H+ + NADH → 2-methylbutanol + NAD | mitochondrion | 1.1.1.1 | ADH4 or ADH3 | 12499363
aldehyde dehydrogenase (isoamyl alcohol, NAD) | 3-methylbutanal + H+ + NADH → isoamylol + NAD | cytoplasm | 1.1.1.-, 1.1.1.1, 1.1.1.284 | ADH5 or SFA1 or ADH1 | 12702265
aldehyde dehydrogenase (isoamyl alcohol, NAD) | 3-methylbutanal + H+ + NADH → isoamylol + NAD | mitochondrion | 1.1.1.1 | ADH4 or ADH3 | 12499363
aldehyde dehydrogenase (isobutyl alcohol, NAD) | H+ + isobutyraldehyde + NADH → isobutanol + NAD | mitochondrion | 1.1.1.1 | ADH4 or ADH3 | 12499363